A KEGG organism pathway
Organism: Neisseria mucosa ATCC 19696 (Prokaryotes > Bacteria > Betaproteobacteria > Neisseria)
The steps and any description are KEGG's general ones. This genome's genes are matched to them by orthology.

Reaction sequence 1:
Step 1: Malonyl-[acyl-carrier protein] => Malonyl-[acp] methyl ester. S-Adenosyl-L-methionine + Malonyl-[acyl-carrier protein] <=> S-Adenosyl-L-homocysteine + Malonyl-[acp] methyl ester (R09543, EC 2.1.1.197). Catalysed by malonyl-CoA O-methyltransferase: NM96_11200.
Step 2: Malonyl-[acp] methyl ester => 3-Ketoglutaryl-[acp] methyl ester. Malonyl-[acp] methyl ester + Malonyl-[acyl-carrier protein] <=> 3-Ketoglutaryl-[acp] methyl ester + CO2 + Acyl-carrier protein (R10115, EC 2.3.1.179). Catalysed by 3-oxoacyl-[acyl-carrier-protein] synthase II: fabF (NM96_12090).
Step 3: 3-Ketoglutaryl-[acp] methyl ester => 3-Hydroxyglutaryl-[acp] methyl ester. 3-Ketoglutaryl-[acp] methyl ester + NADPH + H+ <=> 3-Hydroxyglutaryl-[acp] methyl ester + NADP+ (R10116, EC 1.1.1.100). Catalysed by 3-oxoacyl-[acyl-carrier protein] reductase: fabG (NM96_00180).
Step 4: 3-Hydroxyglutaryl-[acp] methyl ester => Enoylglutaryl-[acp] methyl ester. 3-Hydroxyglutaryl-[acp] methyl ester <=> Enoylglutaryl-[acp] methyl ester + H2O (R10117, EC 4.2.1.59). Catalysed by 3-hydroxyacyl-[acyl-carrier-protein] dehydratase: fabZ (NM96_10880).
Step 5: Enoylglutaryl-[acp] methyl ester => Glutaryl-[acp] methyl ester. Enoylglutaryl-[acp] methyl ester + NADPH + H+ <=> Glutaryl-[acp] methyl ester + NADP+ (R10118, EC 1.3.1.10). Catalysed by enoyl-[acyl-carrier protein] reductase I: NM96_10415.
Step 6: Glutaryl-[acp] methyl ester => 3-Ketopimeloyl-[acp] methyl ester. Glutaryl-[acp] methyl ester + Malonyl-[acyl-carrier protein] <=> 3-Ketopimeloyl-[acp] methyl ester + CO2 + Acyl-carrier protein (R10119, EC 2.3.1.179). Catalysed by 3-oxoacyl-[acyl-carrier-protein] synthase II: fabF.
Step 7: 3-Ketopimeloyl-[acp] methyl ester => 3-Hydroxypimeloyl-[acp] methyl ester. 3-Ketopimeloyl-[acp] methyl ester + NADPH + H+ <=> 3-Hydroxypimeloyl-[acp] methyl ester + NADP+ (R10120, EC 1.1.1.100). Catalysed by 3-oxoacyl-[acyl-carrier protein] reductase: fabG.
Step 8: 3-Hydroxypimeloyl-[acp] methyl ester => Enoylpimeloyl-[acp] methyl ester. 3-Hydroxypimeloyl-[acp] methyl ester <=> Enoylpimeloyl-[acp] methyl ester + H2O (R10121, EC 4.2.1.59). Catalysed by 3-hydroxyacyl-[acyl-carrier-protein] dehydratase: fabZ.
Step 9: Enoylpimeloyl-[acp] methyl ester => Pimeloyl-[acyl-carrier protein] methyl ester. Enoylpimeloyl-[acp] methyl ester + NADPH + H+ <=> Pimeloyl-[acyl-carrier protein] methyl ester + NADP+ (R10122, EC 1.3.1.10). Catalysed by enoyl-[acyl-carrier protein] reductase I: NM96_10415.
Step 10: Pimeloyl-[acyl-carrier protein] methyl ester => Pimeloyl-[acyl-carrier protein]. Pimeloyl-[acyl-carrier protein] methyl ester + H2O <=> Pimeloyl-[acyl-carrier protein] + Methanol (R09725, EC 3.1.1.85). Catalysed by pimeloyl-[acyl-carrier protein] methyl ester esterase: bioH (NM96_11165).

Reaction sequence 2 (genes listed for only part of it):
Step 1: Pimeloyl-[acyl-carrier protein] => 8-Amino-7-oxononanoate. Reaction R10124. No gene is listed for this step.
Step 2: New starting compound: Pimeloyl-CoA => 8-Amino-7-oxononanoate. Reaction R03210. No gene is listed for this step.
Step 3: 8-Amino-7-oxononanoate => 7,8-Diaminononanoate. S-Adenosyl-L-methionine + 8-Amino-7-oxononanoate <=> S-Adenosyl-4-methylthio-2-oxobutanoate + 7,8-Diaminononanoate (R03231, EC 2.6.1.62). Catalysed by adenosylmethionine---8-amino-7-oxononanoate aminotransferase: NM96_08355.
Step 4: 7,8-Diaminononanoate => Dethiobiotin. ATP + 7,8-Diaminononanoate + CO2 <=> ADP + Orthophosphate + Dethiobiotin (R03182, EC 6.3.3.3). Catalysed by dethiobiotin synthetase: NM96_08350.
Step 5: Dethiobiotin => Biotin. Dethiobiotin + Sulfur donor + 2 S-Adenosyl-L-methionine + 2 e- + 2 H+ <=> Biotin + 2 L-Methionine + 2 5'-Deoxyadenosine (R01078, EC 2.8.1.6). Catalysed by biotin synthase: bioB (NM96_05460).

Further reactions:
- 8-Amino-7-(carboxyamino)nonanoate => Dethiobiotin. 8-Amino-7-(carboxyamino)nonanoate + ATP <=> Dethiobiotin + ADP + Orthophosphate (R12934, EC 6.3.3.3). Catalysed by dethiobiotin synthetase: NM96_08350.
- Biotin => Biotinyl-5'-AMP. ATP + Biotin <=> Diphosphate + Biotinyl-5'-AMP (R01074, EC 6.3.4.15). Catalysed by biotin---[acetyl-CoA-carboxylase] ligase / type III pantothenate kinase: NM96_13275.
- Biotinyl-5'-AMP => Holo-[carboxylase]. Biotinyl-5'-AMP + Apo-[carboxylase] <=> AMP + Holo-[carboxylase] (R05145, EC 6.3.4.15). Catalysed by biotin---[acetyl-CoA-carboxylase] ligase / type III pantothenate kinase: NM96_13275.

Name of this pathway: Biotin metabolism - Neisseria mucosa ATCC 19696
KEGG pathway nmj00780
Class: Metabolism > Metabolism of cofactors and vitamins

Modules complete in this genome:
- Pimeloyl-ACP biosynthesis, BioC-BioH pathway, malonyl-ACP => pimeloyl-ACP (M00572)
